Tetrahydrobiopterin metabolism in Escherichia coli p0305293 5
Subsystem of AGORA2 Escherichia coli p0305293 5, a genome-scale metabolic model of Escherichia coli p0305293 5, version 2.01. It holds 3 reactions and 2 genes.

1. 6, 7-Dihydropteridine Reductase, EC 1.5.1.34
   6,7-dihydrobiopterin + H+ + NADH => NAD+ + 5,6,7,8-tetrahydrobiopterin  (cytosol)
   Genes: ECP03052935_RS05050

2. GTP Cyclohydrolase I, EC 3.5.4.16
   GTP + H2O => 7,8-dihydroneopterin 3-triphosphate(4-) + Formate + H+  (cytosol)
   Genes: 1116093.3.2781_1.peg

3. NADPH:6, 7-Dihydropteridine Oxidoreductase Ec:1.5.1.34
   6,7-dihydrobiopterin + H+ + NADPH => NADP+ + 5,6,7,8-tetrahydrobiopterin  (cytosol)
   Genes: ECP03052935_RS05050